AGORA2 Acinetobacter baumannii AB 1650 8: Glycerophospholipid metabolism (part 2 of 2)
Organism: Acinetobacter baumannii AB 1650 8
182 reactions and 24 genes.

96. isotetradecanoyl-phosphatidate cytidylyltransferase (DASYNI14), EC 2.7.7.41
   CTP + H+ + 1,2-diisotetradecanoyl-sn-glycerol 3-phosphate (12-methyl-tridecanoyl, iso-C14) => CDP-1,2-diisotetradecanoylglycerol (12-methyl-tridecanoyl, iso-C14) + Diphosphate  (cytosol)
   Genes: B746_RS0118285
   MetaNetX MNXR80503

97. isotetradecanoyl-CDPdiacylglycerolsn-glycerol-3-phosphate 3-phosphatidyltransferase (PGSAI14), EC 2.7.8.5
   CDP-1,2-diisotetradecanoylglycerol (12-methyl-tridecanoyl, iso-C14) + Glycerol 3-phosphate => CMP + H+ + Phosphatidylglycerophosphate (12-methyltridecanoyl, iso-C14)  (cytosol)
   Genes: B746_RS0116140
   MetaNetX MNXR28718

98. isotetradecanoyl-Phosphatidylglycerophosphate phosphohydrolase (PGPPI14), EC 3.1.3.27
   H2O + Phosphatidylglycerophosphate (12-methyltridecanoyl, iso-C14) => Phosphatidylglycerol (12-methyltridecanoyl, iso-C14) + phosphate  (cytosol)
   Genes: B746_RS0116935
   MetaNetX MNXR28724

99. isotetradecanoyl-CDPdiacylglycerol-serine O-phosphatidyltransferase (PSSAI14), EC 2.7.8.8
   CDP-1,2-diisotetradecanoylglycerol (12-methyl-tridecanoyl, iso-C14) + L-serine => CMP + H+ + Phosphatidylserine (12-methyl-tridecanoyl, iso-C14)  (cytosol)
   Genes: B746_RS0104375
   MetaNetX MNXR28685

100. isotetradecanoyl-phosphatidylserine decarboxylase (PSDI14), EC 4.1.1.65
   H+ + Phosphatidylserine (12-methyl-tridecanoyl, iso-C14) => CO2 + Phosphatidylethanolamine (12-methyl-tridecanoyl, iso-C14)  (cytosol)
   Genes: B746_RS0116875
   MetaNetX MNXR28691

101. isopentadecanoyl-glycerol-3-phosphate O-acyltransferase (G3PATI15), EC 2.3.1.15
   Glycerol 3-phosphate + H+ + fa3coa,Iso-C15:0 CoA Isopentadecanoyl-CoA => 1-isopentadecanoyl-sn-glycerol 3-phosphate (13-methyl-tetradecanoyl, iso-C15) + CoA  (cytosol)
   Genes: B746_RS0109315
   MetaNetX MNXR28665

102. isopentadecanoyl-1-acylglycerol-3-phosphate O-acyltransferase (ACOAAGPATI15), EC 2.3.1.51
   1-isopentadecanoyl-sn-glycerol 3-phosphate (13-methyl-tetradecanoyl, iso-C15) + fa3coa,Iso-C15:0 CoA Isopentadecanoyl-CoA => CoA + H+ + 1,2-diisopentadecanoyl-sn-glycerol 3-phosphate (13-methyl-tetradecanoyl, iso-C15)  (cytosol)
   Genes: B746_RS0101375 or B746_RS0115100
   MetaNetX MNXR28674

103. isopentadecanoyl-phosphatidate cytidylyltransferase (DASYNI15), EC 2.7.7.41
   CTP + H+ + 1,2-diisopentadecanoyl-sn-glycerol 3-phosphate (13-methyl-tetradecanoyl, iso-C15) => CDP-1,2-diisopentadecanoylglycerol (13-methyl-tetradecanoyl, iso-C15) + Diphosphate  (cytosol)
   Genes: B746_RS0118285
   MetaNetX MNXR80504

104. isopentadecanoyl-CDPdiacylglycerolsn-glycerol-3-phosphate 3-phosphatidyltransferase (PGSAI15), EC 2.7.8.5
   CDP-1,2-diisopentadecanoylglycerol (13-methyl-tetradecanoyl, iso-C15) + Glycerol 3-phosphate => CMP + H+ + Phosphatidylglycerophosphate (13-methyltetradecanoyl, iso-C15)  (cytosol)
   Genes: B746_RS0116140
   MetaNetX MNXR28719

105. isopentadecanoyl-Phosphatidylglycerophosphate phosphohydrolase (PGPPI15), EC 3.1.3.27
   H2O + Phosphatidylglycerophosphate (13-methyltetradecanoyl, iso-C15) => Phosphatidylglycerol (13-methyltetradecanoyl, iso-C15) + phosphate  (cytosol)
   Genes: B746_RS0116935
   MetaNetX MNXR28725

106. isopentadecanoyl-CDPdiacylglycerol-serine O-phosphatidyltransferase (PSSAI15), EC 2.7.8.8
   CDP-1,2-diisopentadecanoylglycerol (13-methyl-tetradecanoyl, iso-C15) + L-serine => CMP + H+ + Phosphatidylserine (13-methyl-tetradecanoyl, iso-C15)  (cytosol)
   Genes: B746_RS0104375
   MetaNetX MNXR28686

107. isopentadecanoyl-phosphatidylserine decarboxylase (PSDI15), EC 4.1.1.65
   H+ + Phosphatidylserine (13-methyl-tetradecanoyl, iso-C15) => CO2 + Phosphatidylethanolamine (13-methyl-tetradecanoyl, iso-C15)  (cytosol)
   Genes: B746_RS0116875
   MetaNetX MNXR28692

108. isohexadecanoyl-glycerol-3-phosphate O-acyltransferase (G3PATI16), EC 2.3.1.15
   Glycerol 3-phosphate + H+ + fa6coa,Iso-C16:0 CoA Isohexadecanoyl-CoA => 1-isohexadecanoyl-sn-glycerol 3-phosphate (14-methyl-pentadecanoyl, iso-C16) + CoA  (cytosol)
   Genes: B746_RS0109315
   MetaNetX MNXR28667

109. isohexadecanoyl-1-acylglycerol-3-phosphate O-acyltransferase (ACOAAGPATI16), EC 2.3.1.51
   1-isohexadecanoyl-sn-glycerol 3-phosphate (14-methyl-pentadecanoyl, iso-C16) + fa6coa,Iso-C16:0 CoA Isohexadecanoyl-CoA => CoA + H+ + 1,2-diisohexadecanoyl-sn-glycerol 3-phosphate (14-methyl-pentadecanoyl, iso-C16)  (cytosol)
   Genes: B746_RS0115100 or B746_RS0101375
   MetaNetX MNXR28676

110. isohexadecanoyl-phosphatidate cytidylyltransferase (DASYNI16), EC 2.7.7.41
   CTP + H+ + 1,2-diisohexadecanoyl-sn-glycerol 3-phosphate (14-methyl-pentadecanoyl, iso-C16) => CDP-1,2-diisohexadecanoylglycerol (14-methyl-pentadecanoyl, iso-C16) + Diphosphate  (cytosol)
   Genes: B746_RS0118285
   MetaNetX MNXR80506

111. isohexadecanoyl-CDPdiacylglycerolsn-glycerol-3-phosphate 3-phosphatidyltransferase (PGSAI16), EC 2.7.8.5
   CDP-1,2-diisohexadecanoylglycerol (14-methyl-pentadecanoyl, iso-C16) + Glycerol 3-phosphate => CMP + H+ + Phosphatidylglycerophosphate (14-methylpentadecanoyl, iso-C16)  (cytosol)
   Genes: B746_RS0116140
   MetaNetX MNXR28721

112. isohexadecanoyl-Phosphatidylglycerophosphate phosphohydrolase (PGPPI16), EC 3.1.3.27
   H2O + Phosphatidylglycerophosphate (14-methylpentadecanoyl, iso-C16) => Phosphatidylglycerol (14-methylpentadecanoyl, iso-C16) + phosphate  (cytosol)
   Genes: B746_RS0116935
   MetaNetX MNXR28727

113. isohexadecanoyl-CDPdiacylglycerol-serine O-phosphatidyltransferase (PSSAI16), EC 2.7.8.8
   CDP-1,2-diisohexadecanoylglycerol (14-methyl-pentadecanoyl, iso-C16) + L-serine => CMP + H+ + Phosphatidylserine (14-methyl-pentadecanoyl, iso-C16)  (cytosol)
   Genes: B746_RS0104375
   MetaNetX MNXR28688

114. isohexadecanoyl-phosphatidylserine decarboxylase (PSDI16), EC 4.1.1.65
   H+ + Phosphatidylserine (14-methyl-pentadecanoyl, iso-C16) => CO2 + Phosphatidylethanolamine (14-methyl-pentadecanoyl, iso-C16)  (cytosol)
   Genes: B746_RS0116875
   MetaNetX MNXR28694

115. isoheptadecanoyl-glycerol-3-phosphate O-acyltransferase (G3PATI17), EC 2.3.1.15
   Glycerol 3-phosphate + fa11coa, Iso-C17:0 CoA Isoheptadecanoyl-CoA => 1-isoheptadecanoyl-sn-glycerol 3-phosphate (15-methyl-hexadecanoyl, iso-C17) + CoA  (cytosol)
   Genes: B746_RS0109315
   MetaNetX MNXR28662

116. isoheptadecanoyl-1-acylglycerol-3-phosphate O-acyltransferase (ACOAAGPATI17), EC 2.3.1.51
   1-isoheptadecanoyl-sn-glycerol 3-phosphate (15-methyl-hexadecanoyl, iso-C17) + fa11coa, Iso-C17:0 CoA Isoheptadecanoyl-CoA => CoA + 1,2-diisoheptadecanoyl-sn-glycerol 3-phosphate (15-methyl-hexadecanoyl, iso-C17)  (cytosol)
   Genes: B746_RS0101375 or B746_RS0115100
   MetaNetX MNXR28672

117. isoheptadecanoyl-phosphatidate cytidylyltransferase (DASYNI17), EC 2.7.7.41
   CTP + H+ + 1,2-diisoheptadecanoyl-sn-glycerol 3-phosphate (15-methyl-hexadecanoyl, iso-C17) => CDP-1,2-diisoheptadecanoylglycerol (15-methyl-hexadecanoyl, iso-C17) + Diphosphate  (cytosol)
   Genes: B746_RS0118285
   MetaNetX MNXR80501

118. isoheptadecanoyl-CDPdiacylglycerolsn-glycerol-3-phosphate 3-phosphatidyltransferase (PGSAI17), EC 2.7.8.5
   CDP-1,2-diisoheptadecanoylglycerol (15-methyl-hexadecanoyl, iso-C17) + Glycerol 3-phosphate => CMP + H+ + Phosphatidylglycerophosphate (15-methyl-hexadecanoyl, iso-C17)  (cytosol)
   Genes: B746_RS0116140
   MetaNetX MNXR28716

119. isoheptadecanoyl-Phosphatidylglycerophosphate phosphohydrolase (PGPPI17), EC 3.1.3.27
   H2O + Phosphatidylglycerophosphate (15-methyl-hexadecanoyl, iso-C17) => Phosphatidylglycerol (15-methyl-hexadecanoyl, iso-C17) + phosphate  (cytosol)
   Genes: B746_RS0116935
   MetaNetX MNXR28722

120. isoheptadecanoyl-CDPdiacylglycerol-serine O-phosphatidyltransferase (PSSAI17), EC 2.7.8.8
   CDP-1,2-diisoheptadecanoylglycerol (15-methyl-hexadecanoyl, iso-C17) + L-serine => CMP + H+ + Phosphatidylserine (15-methyl-hexadecanoyl, iso-C17)  (cytosol)
   Genes: B746_RS0104375
   MetaNetX MNXR28683

121. isoheptadecanoyl-phosphatidylserine decarboxylase (PSDI17), EC 4.1.1.65
   H+ + Phosphatidylserine (15-methyl-hexadecanoyl, iso-C17) => CO2 + Phosphatidylethanolamine (15-methyl-hexadecanoyl, iso-C17)  (cytosol)
   Genes: B746_RS0116875
   MetaNetX MNXR28689

122. Glycerol-3-Phosphate Dehydrogenase (NAD) (G3PD1), EC 1.1.1.94
   Glycerol 3-phosphate + NAD+ <=> Dihydroxyacetone phosphate + H+ + NADH  (cytosol)
   Genes: B746_RS0106985
   MetaNetX MNXR2438

123. Alkaline Phosphatase (ALKP), EC 3.1.3.1
   Dihydroxyacetone phosphate + H2O => glycerone + phosphate  (cytosol)
   Genes: B746_RS0113110
   MetaNetX MNXR662

124. glycerol-3-phosphate dehydrogenase (NADP) (G3PD2), EC 1.1.1.94
   Glycerol 3-phosphate + NADP+ => Dihydroxyacetone phosphate + H+ + NADPH  (cytosol)
   Genes: B746_RS0106985
   Rhea 11099; KEGG R00844; MetaNetX MNXR99877

125. glycerol-3-phosphate dehydrogenase (ubiquinone-8) (G3PD5), EC 1.1.99.5
   Glycerol 3-phosphate + Ubiquinone-8 => Dihydroxyacetone phosphate + Ubiquinol-8  (cytosol)
   Genes: B746_RS0111345
   MetaNetX MNXR69074

126. glycerol-3-phosphate dehydrogenase (menaquinone-8) (G3PD6), EC 1.1.99.5
   Glycerol 3-phosphate + Menaquinone 8 => Dihydroxyacetone phosphate + Menaquinol 8  (cytosol)
   Genes: B746_RS0111345
   MetaNetX MNXR26706

127. glycerol-3-phosphate dehydrogenase (demethylmenaquinone-8) (G3PD7), EC 1.1.99.5
   2-Demethylmenaquinone 8 + Glycerol 3-phosphate => 2-Demethylmenaquinol 8 + Dihydroxyacetone phosphate  (cytosol)
   Genes: B746_RS0111345
   MetaNetX MNXR69075

128. glycerol 3 phosphate dehydrogenase FAD irreversible (G3PD8i)
   FAD + Glycerol 3-phosphate => Dihydroxyacetone phosphate + FADH2  (cytosol)
   Genes: B746_RS0111345

129. Phosphatidylserine syntase (n-C14:0) (PSSA140), EC 2.7.8.8
   CDP-1,2-ditetradecanoylglycerol + L-serine => CMP + H+ + phosphatidylserine (ditetradecanoyl, n-C14:0)  (cytosol)
   Genes: B746_RS0104375
   MetaNetX MNXR69813

130. Phosphatidylserine decarboxylase (n-C14:0) (PSD140), EC 4.1.1.65
   H+ + phosphatidylserine (ditetradecanoyl, n-C14:0) => CO2 + phosphatidylethanolamine (ditetradecanoyl, n-C14:0)  (cytosol)
   Genes: B746_RS0116875
   MetaNetX MNXR69802

131. 6-carboxyhexanoate-CoA ligase (CHCOAL), EC 6.2.1.14
   ATP + CoA + Pimelate => AMP + Pimeloyl-CoA + Diphosphate  (cytosol)
   MetaNetX MNXR1141

132. diacylglycerol kinase (n-C12:0) (DAGK120), EC 2.7.1.107
   1,2-Diacyl-sn-glycerol (didodecanoyl, n-C12:0) + ATP => ADP + H+ + 1,2-didodecanoyl-sn-glycerol 3-phosphate  (cytosol)
   Genes: B746_RS0111380
   MetaNetX MNXR94179

133. diacylglycerol kinase (n-C14:0) (DAGK140), EC 2.7.1.107
   1,2-Diacyl-sn-glycerol (ditetradecanoyl, n-C14:0) + ATP => ADP + H+ + 1,2-ditetradecanoyl-sn-glycerol 3-phosphate  (cytosol)
   Genes: B746_RS0111380
   MetaNetX MNXR94180

134. diacylglycerol kinase (n-C14:1) (DAGK141), EC 2.7.1.107
   1,2-Diacyl-sn-glycerol (ditetradec-7-enoyl, n-C14:1) + ATP => ADP + H+ + 1,2-ditetradec-7-enoyl-sn-glycerol 3-phosphate  (cytosol)
   Genes: B746_RS0111380
   MetaNetX MNXR94181

135. diacylglycerol kinase (n-C16:0) (DAGK160), EC 2.7.1.107
   1,2-Diacyl-sn-glycerol (dihexadecanoyl, n-C16:0) + ATP => ADP + H+ + 1,2-dihexadecanoyl-sn-glycerol 3-phosphate  (cytosol)
   Genes: B746_RS0111380
   MetaNetX MNXR82117

136. diacylglycerol kinase (n-C16:1) (DAGK161), EC 2.7.1.107
   1,2-Diacyl-sn-glycerol (dihexadec-9-enoyl, n-C16:1) + ATP => ADP + H+ + 1,2-dihexadec-9-enoyl-sn-glycerol 3-phosphate  (cytosol)
   Genes: B746_RS0111380
   MetaNetX MNXR94182

137. diacylglycerol kinase (n-C18:0) (DAGK180), EC 2.7.1.107
   1,2-Diacyl-sn-glycerol (dioctadecanoyl, n-C18:0) + ATP => ADP + H+ + 1,2-dioctadecanoyl-sn-glycerol 3-phosphate  (cytosol)
   Genes: B746_RS0111380
   MetaNetX MNXR94183

138. diacylglycerol kinase (n-C18:1) (DAGK181), EC 2.7.1.107
   1,2-Diacyl-sn-glycerol (dioctadec-11-enoyl, n-C18:1) + ATP => ADP + H+ + 1,2-dioctadec-11-enoyl-sn-glycerol 3-phosphate  (cytosol)
   Genes: B746_RS0111380
   MetaNetX MNXR94184

139. Glycerophosphodiester Phosphodiesterase (Glycerophosphocholine) (GPDDA1), EC 3.1.4.2, 3.1.4.46
   sn-Glycero-3-phosphocholine + H2O => Choline + Glycerol 3-phosphate + H+  (cytosol)
   Genes: B746_RS0111875 or B746_RS0105900 or B746_RS0111390
   Rhea 16064; KEGG R01030; MetaNetX MNXR100410

140. anteisoheptadecanoyl-Diacylglycerol kinase (IAHDGK), EC 2.7.1.107
   1,2-Dianteisoheptadecanoyl-sn-glycerol + ATP => ADP + H+ + 1,2-dianteisoheptadecanoyl-sn-glycerol 3-phosphate (14-methyl-hexadecanoyl, anteiso-C17)  (cytosol)
   Genes: B746_RS0111380
   MetaNetX MNXR28711

141. anteisopentadecanoyl-Diacylglycerol kinase (IAPDGK), EC 2.7.1.107
   1,2-Dianteisopentadecanoyl-sn-glycerol + ATP => ADP + H+ + 1,2-dianteisopentadecanoyl-sn-glycerol 3-phosphate (12-methyl-tetradecanoyl, anteiso-C15)  (cytosol)
   Genes: B746_RS0111380
   MetaNetX MNXR28714

142. isoheptadecanoyl-Diacylglycerol kinase (IHDGK), EC 2.7.1.107
   1,2-Diisoheptadecanoyl-sn-glycerol + ATP => ADP + H+ + 1,2-diisoheptadecanoyl-sn-glycerol 3-phosphate (15-methyl-hexadecanoyl, iso-C17)  (cytosol)
   Genes: B746_RS0111380
   MetaNetX MNXR28710

143. isohexadecanoyl-Diacylglycerol kinase (IHXDGK), EC 2.7.1.107
   1,2-Diisohexadecanoyl-sn-glycerol + ATP => ADP + H+ + 1,2-diisohexadecanoyl-sn-glycerol 3-phosphate (14-methyl-pentadecanoyl, iso-C16)  (cytosol)
   Genes: B746_RS0111380
   MetaNetX MNXR28715

144. isopentadecanoyl-Diacylglycerol kinase (IPDGK), EC 2.7.1.107
   1,2-Diisopentadecanoyl-sn-glycerol + ATP => ADP + H+ + 1,2-diisopentadecanoyl-sn-glycerol 3-phosphate (13-methyl-tetradecanoyl, iso-C15)  (cytosol)
   Genes: B746_RS0111380
   MetaNetX MNXR28713

145. isotetradecanoyl-Diacylglycerol kinase (ITDGK), EC 2.7.1.107
   1,2-Diisotetradecanoyl-sn-glycerol + ATP => ADP + H+ + 1,2-diisotetradecanoyl-sn-glycerol 3-phosphate (12-methyl-tridecanoyl, iso-C14)  (cytosol)
   Genes: B746_RS0111380
   MetaNetX MNXR28712

146. Lysophospholipase L1 (2-acylglycerophosphoethanolamine, n-C12:0) (LPLIPAL1E120), EC 3.1.1.5
   1-Acyl-sn-glycero-3-phosphoethanolamine (n-C12:0) + H2O => laurate + sn-Glycero-3-phosphoethanolamine + H+  (cytosol)
   Genes: B746_RS0106555 or B746_RS0118070 or B746_RS0110230 or B746_RS0116480
   MetaNetX MNXR94194

147. Glycerophosphodiester phosphodiesterase (Glycerophosphoethanolamine) (GPDDA2), EC 3.1.4.46
   sn-Glycero-3-phosphoethanolamine + H2O => Ethanolamine + Glycerol 3-phosphate + H+  (cytosol)
   Genes: B746_RS0111875 or B746_RS0105900 or B746_RS0111390
   MetaNetX MNXR2803

148. Lysophospholipase L1 (2-acylglycerophosphoethanolamine, n-C14:0) (LPLIPAL1E140), EC 3.1.1.5
   1-Acyl-sn-glycero-3-phosphoethanolamine (n-C14:0) + H2O => sn-Glycero-3-phosphoethanolamine + H+ + tetradecanoate (n-C14:0)  (cytosol)
   Genes: B746_RS0110230 or B746_RS0116480 or B746_RS0106555 or B746_RS0118070
   MetaNetX MNXR3277

149. Lysophospholipase L1 (2-acylglycerophosphoethanolamine, n-C14:1) (LPLIPAL1E141), EC 3.1.1.5
   1-Acyl-sn-glycero-3-phosphoethanolamine (n-C14:1) + H2O => sn-Glycero-3-phosphoethanolamine + H+ + tetradecenoate (n-C14:1)  (cytosol)
   Genes: B746_RS0106555 or B746_RS0118070 or B746_RS0110230 or B746_RS0116480
   MetaNetX MNXR94195

150. Lysophospholipase L1 (2-acylglycerophosphoethanolamine, n-C16:0) (LPLIPAL1E160), EC 3.1.1.5
   1-Acyl-sn-glycero-3-phosphoethanolamine (n-C16:0) + H2O => sn-Glycero-3-phosphoethanolamine + H+ + Hexadecanoate (n-C16:0)  (cytosol)
   Genes: B746_RS0116480 or B746_RS0110230 or B746_RS0118070 or B746_RS0106555
   MetaNetX MNXR3279

151. Lysophospholipase L1 (2-acylglycerophosphoethanolamine, n-C16:1) (LPLIPAL1E161), EC 3.1.1.5
   1-Acyl-sn-glycero-3-phosphoethanolamine (n-C16:1) + H2O => sn-Glycero-3-phosphoethanolamine + H+ + Hexadecenoate (n-C16:1)  (cytosol)
   Genes: B746_RS0118070 or B746_RS0106555 or B746_RS0116480 or B746_RS0110230
   MetaNetX MNXR94196

152. Lysophospholipase L1 (2-acylglycerophosphoethanolamine, n-C18:0) (LPLIPAL1E180), EC 3.1.1.5
   1-Acyl-sn-glycero-3-phosphoethanolamine (n-C18:0) + H2O => sn-Glycero-3-phosphoethanolamine + H+ + octadecanoate (n-C18:0)  (cytosol)
   Genes: B746_RS0116480 or B746_RS0110230 or B746_RS0118070 or B746_RS0106555
   MetaNetX MNXR80382

153. Lysophospholipase L1 (2-acylglycerophosphoethanolamine, n-C18:1) (LPLIPAL1E181), EC 3.1.1.5
   1-Acyl-sn-glycero-3-phosphoethanolamine (n-C18:1) + H2O => sn-Glycero-3-phosphoethanolamine + H+ + octadecenoate (n-C18:1)  (cytosol)
   Genes: B746_RS0110230 or B746_RS0116480 or B746_RS0118070 or B746_RS0106555
   MetaNetX MNXR80383

154. Lysophospholipase L1 (2-acylglycerophosphoglycerol, n-C12:0) (LPLIPAL1G120), EC 3.1.1.5
   1-Acyl-sn-glycero-3-phosphoglycerol (n-C12:0) + H2O => laurate + Glycerophosphoglycerol + H+  (cytosol)
   Genes: B746_RS0118070 or B746_RS0106555 or B746_RS0116480 or B746_RS0110230
   MetaNetX MNXR94197

155. Glycerophosphodiester phosphodiesterase (Glycerophosphoglycerol) (GPDDA4), EC 3.1.4.46
   Glycerophosphoglycerol + H2O => Glycerol 3-phosphate + Glycerol + H+  (cytosol)
   Genes: B746_RS0111390 or B746_RS0105900 or B746_RS0111875
   MetaNetX MNXR69183

156. Lysophospholipase L1 (2-acylglycerophosphoglycerol, n-C14:0) (LPLIPAL1G140), EC 3.1.1.5
   1-Acyl-sn-glycero-3-phosphoglycerol (n-C14:0) + H2O => Glycerophosphoglycerol + H+ + tetradecanoate (n-C14:0)  (cytosol)
   Genes: B746_RS0110230 or B746_RS0116480 or B746_RS0106555 or B746_RS0118070
   MetaNetX MNXR94198

157. Lysophospholipase L1 (2-acylglycerophosphoglycerol, n-C14:1) (LPLIPAL1G141), EC 3.1.1.5
   1-Acyl-sn-glycero-3-phosphoglycerol (n-C14:1) + H2O => Glycerophosphoglycerol + H+ + tetradecenoate (n-C14:1)  (cytosol)
   Genes: B746_RS0118070 or B746_RS0106555 or B746_RS0110230 or B746_RS0116480
   MetaNetX MNXR94199

158. Lysophospholipase L1 (2-acylglycerophosphoglycerol, n-C16:0) (LPLIPAL1G160), EC 3.1.1.5
   1-Acyl-sn-glycero-3-phosphoglycerol (n-C16:0) + H2O => Glycerophosphoglycerol + H+ + Hexadecanoate (n-C16:0)  (cytosol)
   Genes: B746_RS0118070 or B746_RS0106555 or B746_RS0116480 or B746_RS0110230
   MetaNetX MNXR94200

159. Lysophospholipase L1 (2-acylglycerophosphoglycerol, n-C16:1) (LPLIPAL1G161), EC 3.1.1.5
   1-Acyl-sn-glycero-3-phosphoglycerol (n-C16:1) + H2O => Glycerophosphoglycerol + H+ + Hexadecenoate (n-C16:1)  (cytosol)
   Genes: B746_RS0106555 or B746_RS0118070 or B746_RS0116480 or B746_RS0110230
   MetaNetX MNXR94201

160. Lysophospholipase L1 (2-acylglycerophosphoglycerol, n-C18:0) (LPLIPAL1G180), EC 3.1.1.5
   1-Acyl-sn-glycero-3-phosphoglycerol (n-C18:0) + H2O => Glycerophosphoglycerol + H+ + octadecanoate (n-C18:0)  (cytosol)
   Genes: B746_RS0116480 or B746_RS0110230 or B746_RS0106555 or B746_RS0118070
   MetaNetX MNXR94202

161. Lysophospholipase L1 (2-acylglycerophosphoglycerol, n-C18:1) (LPLIPAL1G181), EC 3.1.1.5
   1-Acyl-sn-glycero-3-phosphoglycerol (n-C18:1) + H2O => Glycerophosphoglycerol + H+ + octadecenoate (n-C18:1)  (cytosol)
   Genes: B746_RS0118070 or B746_RS0106555 or B746_RS0110230 or B746_RS0116480
   MetaNetX MNXR69346

162. Lysophospholipase L2 (2-acylglycerophosphotidate, n-C12:0) (LPLIPAL2A120), EC 3.1.1.5
   2-dodecanoyl-sn-glycerol 3-phosphate + H2O => laurate + Glycerol 3-phosphate + 2 H+  (cytosol)
   Genes: B746_RS0116480 or B746_RS0110230 or B746_RS0118070 or B746_RS0106555
   MetaNetX MNXR69347

163. Lysophospholipase L2 (2-acylglycerophosphotidate, n-C14:0) (LPLIPAL2A140), EC 3.1.1.5
   2-tetradecanoyl-sn-glycerol 3-phosphate + H2O => Glycerol 3-phosphate + 2 H+ + tetradecanoate (n-C14:0)  (cytosol)
   Genes: B746_RS0116480 or B746_RS0110230 or B746_RS0118070 or B746_RS0106555
   MetaNetX MNXR69348

164. Lysophospholipase L2 (2-acylglycerophosphotidate, n-C14:1) (LPLIPAL2A141), EC 3.1.1.5
   2-tetradec-7-enoyl-sn-glycerol 3-phosphate + H2O => Glycerol 3-phosphate + 2 H+ + tetradecenoate (n-C14:1)  (cytosol)
   Genes: B746_RS0106555 or B746_RS0118070 or B746_RS0110230 or B746_RS0116480
   MetaNetX MNXR69349

165. Lysophospholipase L2 (2-acylglycerophosphotidate, n-C16:0) (LPLIPAL2A160), EC 3.1.1.5
   2-hexadecanoyl-sn-glycerol 3-phosphate + H2O => Glycerol 3-phosphate + 2 H+ + Hexadecanoate (n-C16:0)  (cytosol)
   Genes: B746_RS0106555 or B746_RS0118070 or B746_RS0110230 or B746_RS0116480
   MetaNetX MNXR83224

166. Lysophospholipase L2 (2-acylglycerophosphotidate, n-C16:1) (LPLIPAL2A161), EC 3.1.1.5
   2-hexadec-9-enoyl-sn-glycerol 3-phosphate + H2O => Glycerol 3-phosphate + 2 H+ + Hexadecenoate (n-C16:1)  (cytosol)
   Genes: B746_RS0116480 or B746_RS0110230 or B746_RS0106555 or B746_RS0118070
   MetaNetX MNXR80385

167. Lysophospholipase L2 (2-acylglycerophosphotidate, n-C18:0) (LPLIPAL2A180), EC 3.1.1.5
   2-octadecanoyl-sn-glycerol 3-phosphate + H2O => Glycerol 3-phosphate + 2 H+ + octadecanoate (n-C18:0)  (cytosol)
   Genes: B746_RS0110230 or B746_RS0116480 or B746_RS0118070 or B746_RS0106555
   MetaNetX MNXR83225

168. Lysophospholipase L2 (2-acylglycerophosphotidate, n-C18:1) (LPLIPAL2A181), EC 3.1.1.5
   2-octadec-11-enoyl-sn-glycerol 3-phosphate + H2O => Glycerol 3-phosphate + 2 H+ + octadecenoate (n-C18:1)  (cytosol)
   Genes: B746_RS0110230 or B746_RS0116480 or B746_RS0106555 or B746_RS0118070
   MetaNetX MNXR69352

169. Lysophospholipase L2 (2-acylglycerophosphoethanolamine, n-C12:0) (LPLIPAL2E120), EC 3.1.1.5
   2-Acyl-sn-glycero-3-phosphoethanolamine (n-C12:0) + H2O => laurate + sn-Glycero-3-phosphoethanolamine + H+  (cytosol)
   Genes: B746_RS0110230 or B746_RS0116480 or B746_RS0118070 or B746_RS0106555
   MetaNetX MNXR94217

170. Lysophospholipase L2 (2-acylglycerophosphoethanolamine, n-C14:0) (LPLIPAL2E140), EC 3.1.1.5
   2-Acyl-sn-glycero-3-phosphoethanolamine (n-C14:0) + H2O => sn-Glycero-3-phosphoethanolamine + H+ + tetradecanoate (n-C14:0)  (cytosol)
   Genes: B746_RS0116480 or B746_RS0110230 or B746_RS0106555 or B746_RS0118070
   MetaNetX MNXR3312

171. Lysophospholipase L2 (2-acylglycerophosphoethanolamine, n-C14:1) (LPLIPAL2E141), EC 3.1.1.5
   2-Acyl-sn-glycero-3-phosphoethanolamine (n-C14:1) + H2O => sn-Glycero-3-phosphoethanolamine + H+ + tetradecenoate (n-C14:1)  (cytosol)
   Genes: B746_RS0110230 or B746_RS0116480 or B746_RS0106555 or B746_RS0118070
   MetaNetX MNXR94218

172. Lysophospholipase L2 (2-acylglycerophosphoethanolamine, n-C16:0) (LPLIPAL2E160), EC 3.1.1.5
   2-Acyl-sn-glycero-3-phosphoethanolamine (n-C16:0) + H2O => sn-Glycero-3-phosphoethanolamine + H+ + Hexadecanoate (n-C16:0)  (cytosol)
   Genes: B746_RS0110230 or B746_RS0116480 or B746_RS0106555 or B746_RS0118070
   MetaNetX MNXR69370

173. Lysophospholipase L2 (2-acylglycerophosphoethanolamine, n-C16:1) (LPLIPAL2E161), EC 3.1.1.5
   2-Acyl-sn-glycero-3-phosphoethanolamine (n-C16:1) + H2O => sn-Glycero-3-phosphoethanolamine + H+ + Hexadecenoate (n-C16:1)  (cytosol)
   Genes: B746_RS0116480 or B746_RS0110230 or B746_RS0106555 or B746_RS0118070
   MetaNetX MNXR94219

174. Lysophospholipase L2 (2-acylglycerophosphoethanolamine, n-C18:0) (LPLIPAL2E180), EC 3.1.1.5
   2-Acyl-sn-glycero-3-phosphoethanolamine (n-C18:0) + H2O => sn-Glycero-3-phosphoethanolamine + H+ + octadecanoate (n-C18:0)  (cytosol)
   Genes: B746_RS0106555 or B746_RS0118070 or B746_RS0110230 or B746_RS0116480
   MetaNetX MNXR69371

175. Lysophospholipase L2 (2-acylglycerophosphoethanolamine, n-C18:1) (LPLIPAL2E181), EC 3.1.1.5
   2-Acyl-sn-glycero-3-phosphoethanolamine (n-C18:1) + H2O => sn-Glycero-3-phosphoethanolamine + H+ + octadecenoate (n-C18:1)  (cytosol)
   Genes: B746_RS0110230 or B746_RS0116480 or B746_RS0106555 or B746_RS0118070
   MetaNetX MNXR94220

176. Lysophospholipase L2 (2-acylglycerophosphoglycerol, n-C12:0) (LPLIPAL2G120), EC 3.1.1.5
   2-Acyl-sn-glycero-3-phosphoglycerol (n-C12:0) + H2O => laurate + Glycerophosphoglycerol + H+  (cytosol)
   Genes: B746_RS0110230 or B746_RS0116480 or B746_RS0106555 or B746_RS0118070
   MetaNetX MNXR94221

177. Lysophospholipase L2 (2-acylglycerophosphoglycerol, n-C14:0) (LPLIPAL2G140), EC 3.1.1.5
   2-Acyl-sn-glycero-3-phosphoglycerol (n-C14:0) + H2O => Glycerophosphoglycerol + H+ + tetradecanoate (n-C14:0)  (cytosol)
   Genes: B746_RS0106555 or B746_RS0118070 or B746_RS0110230 or B746_RS0116480
   MetaNetX MNXR94222

178. Lysophospholipase L2 (2-acylglycerophosphoglycerol, n-C14:1) (LPLIPAL2G141), EC 3.1.1.5
   2-Acyl-sn-glycero-3-phosphoglycerol (n-C14:1) + H2O => Glycerophosphoglycerol + H+ + tetradecenoate (n-C14:1)  (cytosol)
   Genes: B746_RS0116480 or B746_RS0110230 or B746_RS0118070 or B746_RS0106555
   MetaNetX MNXR94223

179. Lysophospholipase L2 (2-acylglycerophosphoglycerol, n-C16:0) (LPLIPAL2G160), EC 3.1.1.5
   2-Acyl-sn-glycero-3-phosphoglycerol (n-C16:0) + H2O => Glycerophosphoglycerol + H+ + Hexadecanoate (n-C16:0)  (cytosol)
   Genes: B746_RS0110230 or B746_RS0116480 or B746_RS0106555 or B746_RS0118070
   MetaNetX MNXR94224

180. Lysophospholipase L2 (2-acylglycerophosphoglycerol, n-C16:1) (LPLIPAL2G161), EC 3.1.1.5
   2-Acyl-sn-glycero-3-phosphoglycerol (n-C16:1) + H2O => Glycerophosphoglycerol + H+ + Hexadecenoate (n-C16:1)  (cytosol)
   Genes: B746_RS0116480 or B746_RS0110230 or B746_RS0118070 or B746_RS0106555
   MetaNetX MNXR94225

181. Lysophospholipase L2 (2-acylglycerophosphoglycerol, n-C18:0) (LPLIPAL2G180), EC 3.1.1.5
   2-Acyl-sn-glycero-3-phosphoglycerol (n-C18:0) + H2O => Glycerophosphoglycerol + H+ + octadecanoate (n-C18:0)  (cytosol)
   Genes: B746_RS0106555 or B746_RS0118070 or B746_RS0110230 or B746_RS0116480
   MetaNetX MNXR94226

182. Lysophospholipase L2 (2-acylglycerophosphoglycerol, n-C18:1) (LPLIPAL2G181), EC 3.1.1.5
   2-Acyl-sn-glycero-3-phosphoglycerol (n-C18:1) + H2O => Glycerophosphoglycerol + H+ + octadecenoate (n-C18:1)  (cytosol)
   Genes: B746_RS0118070 or B746_RS0106555 or B746_RS0116480 or B746_RS0110230
   MetaNetX MNXR94227